iCre1355_mixo (FarukEfe/McMasterU-iGEM-2025-Modelling): genome-scale metabolic model of Chlamydomonas reinhardtii
File iCre1355_mixo.xml in the GitHub repository FarukEfe/McMasterU-iGEM-2025-Modelling.

The model has 2413 reactions, 1858 metabolites and 1469 genes. Metabolites by compartment: cytosol 742, chloroplast 478, mitochondria 307, extra-organism 80, glyoxysome 75, nucleus 50, thylakoid Lumen 45, flagellum 30, Golgi Apparatus 26, eyespot 24, inner Mitochondrial membrane space 1.

Subsystems (reactions, genes):
- Glycerolipid metabolism: 348, 65
- Transport, chloroplast: 132, 70
- Transport, mitochondria: 129, 76
- Purine metabolism: 119, 128
- Pyrimidine metabolism: 76, 53
- Glycerophospholipid metabolism: 74, 41
- Transport, extracellular: 74, 56
- Fatty acid biosynthesis: 62, 30
- Porphyrin and chlorophyll metabolism: 58, 65
- Exchange: 55, 0
- Biosynthesis of steroids: 53, 38
- Glycolysis / Gluconeogenesis: 49, 55
- Fatty acid metabolism: 46, 25
- Pyruvate metabolism: 44, 66
- Glycine, serine and threonine metabolism: 39, 51
- Phenylalanine, tyrosine and tryptophan biosynthesis: 38, 32
- Arginine and proline metabolism: 37, 28
- Demand: 36, 0
- Inositol phosphate metabolism: 36, 26
- Carbon fixation: 35, 60
- Valine, leucine and isoleucine degradation: 33, 22
- Transport, glyoxysome: 32, 29
- Valine, leucine and isoleucine biosynthesis: 29, 21
- Carotenoid biosynthesis: 28, 21
- Methionine metabolism: 28, 25
- Alanine and aspartate metabolism: 26, 35
- Glutamate metabolism: 26, 33
- Histidine metabolism: 26, 17
- N-Glycan biosynthesis: 26, 23
- Reactions with no subsystem: 25, 92
- TCA cycle: 25, 23
- Fatty acid elongation in mitochondria: 24, 5
- Galactose metabolism: 23, 20
- O-Glycan biosynthesis: 23, 15
- Nitrogen metabolism: 22, 32
- Pantothenate and CoA biosynthesis: 22, 19
- Glyoxylate metabolism: 21, 36
- Propanoate metabolism: 21, 17
- Nicotinate and nicotinamide metabolism: 20, 24
- Butanoate metabolism: 19, 12
- Folate biosynthesis: 19, 15
- Pentose phosphate pathway: 19, 18
- Biotin metabolism: 18, 16
- Selenoamino acid metabolism: 18, 18
- Transport, thylakoid lumen: 18, 3
- One carbon pool by folate: 17, 13
- Retinol metabolism: 16, 15
- Cysteine metabolism: 15, 21
- Fructose and mannose metabolism: 15, 19
- Starch and sucrose metabolism: 15, 22
- Transport, nucleus: 15, 12
- Ascorbate and aldarate metabolism: 14, 12
- Sphingolipid metabolism: 14, 17
- Riboflavin metabolism: 13, 14
- Vitamin B6 metabolism: 13, 12
- beta-Alanine metabolism: 12, 14
- Biosynthesis of unsaturated fatty acids: 12, 18
- Cysteine and methionine metabolism: 12, 12
- Oxidative phosphorylation: 12, 79
- Spectral decomposition: 12, 0
- Transport, eyespot: 12, 0
- Sulfur metabolism: 11, 36
- Drug metabolism - cytochrome P450: 11, 6
- Lysine biosynthesis: 11, 15
- CO2 fixation: 11, 20
- Amino sugar and nucleotide sugar metabolism: 10, 11
- Urea cycle and metabolism of amino groups: 10, 7
- Drug metabolism - other enzymes: 10, 13
- Glutathione metabolism: 10, 12
- Thiamine metabolism: 9, 8
- Glycolysis / Gluconeogenesis;Carbon fixation: 8, 12
- Polyamine metabolism: 8, 15
- Transport, flagella: 7, 5
- Transport, Golgi: 7, 1
- Tyrosine metabolism: 7, 9
- Arginine and proline metabolism;Urea cycle and metabolism of amino groups: 6, 4
- Glycolysis / Gluconeogenesis;Alanine and aspartate metabolism: 6, 10
- Starch metabolism: 6, 30
- Valine, leucine and isoleucine degradation;Valine, leucine and isoleucine biosynthesis: 6, 2
- Pentose phosphate pathway;Carbon fixation: 5, 4
- TCA cycle;CO2 fixation: 5, 6
- Terpenoid backbone biosynthesis: 5, 2
- Cofactor recycling: 4, 11
- Linoleic acid metabolism: 4, 2
- Methionine metabolism;Urea cycle and metabolism of amino groups: 4, 3
- Nitrogen metabolism;Histidine metabolism: 4, 0
- TCA cycle;Carbon fixation;CO2 fixation: 4, 5
- Alanine and aspartate metabolism;Glycine, serine and threonine metabolism: 3, 6
- beta-Alanine metabolism;Pyrimidine metabolism: 3, 3
- Glutamate metabolism;Nitrogen metabolism: 3, 4
- Glycine, serine and threonine metabolism;Lysine biosynthesis: 3, 5
- Glyoxylate metabolism;Pyruvate metabolism: 3, 1
- Pyruvate metabolism;Glyoxylate metabolism: 3, 12
- Urea degradation: 3, 3
- Biomass: 3, 0
- Exchange and demand reactions: 3, 0
- Alanine and aspartate metabolism;Nitrogen metabolism: 2, 5
- Callose biosynthesis: 2, 7
- Cysteine metabolism;Sulfur metabolism: 2, 3
- Glutamate metabolism;Glutathione metabolism: 2, 2
- Glutamate metabolism;Nitrogen metabolism;Arginine and proline metabolism: 2, 0
- Glycolysis / Gluconeogenesis;Pyruvate metabolism: 2, 1
- High-mannose type N-glycan biosynthesis: 2, 4
- Methane metabolism: 2, 4
- Pentose and glucuronate interconversions: 2, 2
- TCA cycle;Oxidative phosphorylation: 2, 3
- TCA cycle;Pyruvate metabolism;Carbon fixation: 2, 1
- ATP maintenance: 1, 0
- Carbon fixation;Glutamate metabolism;Alanine and aspartate metabolism: 1, 4
- Carbon fixation;Pyruvate metabolism: 1, 6
- Glutamate metabolism;Arginine and proline metabolism: 1, 2
- Glycolysis / Gluconeogenesis;Alanine and aspartate metabolism;Glycine, serine and threonine metabolism: 1, 1
- Glycolysis / Gluconeogenesis;Valine, leucine and isoleucine degradation: 1, 2
- Glyoxylate and dicarboxylate metabolism: 1, 2
- Glyoxylate metabolism;CO2 fixation: 1, 1
- Protein synthesis: 1, 0
- Pyruvate metabolism;CO2 fixation: 1, 8
- Starch and sucrose metabolism;Galactose metabolism: 1, 1
- TCA cycle;Alanine and aspartate metabolism: 1, 1
- Tryptophan metabolism: 1, 3

Biomass reaction spectral decomposition of growth room: photon (380 to 750 nm, visible spectrum) [extra-organism] => 4.11266e-05 photon (281 to 306 nm, UVB) [cytosol] + 0.0754123 photon (406 to 454 nm, indigo/blue) [thylakoid Lumen] + 0.117406 photon (378 to 482 nm, violet/blue) [thylakoid Lumen] + 0.0830332 photon (417 to 472 nm, indigo/blue) [chloroplast] + 0.0941283 photon (451 to 526 nm, blue/green) [eyespot] + 0.20333 photon (608 to 666 nm, orange/red) [chloroplast] + 0.0570026 photon (659 to 684 nm, red) [thylakoid Lumen] + 0.0643077 photon (662 to 691 nm, red) [thylakoid Lumen]

Biomass reaction Biomass (photoautotrophic) updated: 92.4316 ATP [cytosol] + 92.4 H2O [cytosol] + 0.866035 L-Alanyl-tRNA(Ala) [cytosol] + 0.47517 L-Arginyl-tRNA(Arg) [cytosol] + 0.214593 L-Asparaginyl-tRNA(Asn) [cytosol] + 0.214593 L-Aspartyl-tRNA(Asp) [cytosol] + 0.00766402 L-Cysteinyl-tRNA(Cys) [cytosol] + 0.256745 L-Glutaminyl-tRNA(Gln) [cytosol] + 0.256745 L-Glutamyl-tRNA(Glu) [cytosol] + 0.325721 Glycyl-tRNA(Gly) [cytosol] + 0.00383201 L-Histidyl-tRNA(His) [cytosol] + 0.103464 L-Isoleucyl-tRNA(Ile) [cytosol] + 0.260577 L-Leucyl-tRNA(Leu) [cytosol] + 0.0574802 L-Lysine-tRNA (Lys) [cytosol] + 0.00766402 L-Methionyl-tRNA (Met) [cytosol] + 0.107296 L-Phenylalanyl-tRNA(Phe) [cytosol] + 0.149448 L-Prolyl-tRNA(Pro) [cytosol] + 0.0651442 L-Seryl-tRNA(Ser) [cytosol] + 0.260577 L-Threonyl-tRNA(Thr) [cytosol] + 0.00383201 L-Tryptophanyl-tRNA(Trp) [cytosol] + 0.00383201 L-Tyrosyl-tRNA(Tyr) [cytosol] + 0.187769 L-Valyl-tRNA(Val) [cytosol] + 0.00122008 dATP [cytosol] + 0.00217815 dCTP [cytosol] + 0.00217662 dGTP [cytosol] + 0.00122093 dTTP [cytosol] + 0.0563843 CTP [cytosol] + 0.0563447 GTP [cytosol] + 0.0316053 UTP [cytosol] + 0.00320396 starch n=300 repeat units (80 repeat units amylose, 220 repeat units amylopectin, corresponds to maize starch) [chloroplast] + 0.164181 D-Mannose [cytosol] + 0.262071 L-Arabinose [cytosol] + 0.348498 D-Galactose [cytosol] + 0.0284491 Monogalactosyldiacylglycerol (1-(9Z,12Z,15Z)-octadecatrienoyl,2-(4Z,7Z,10Z,13Z)-hexadecatetraenoyl, 18:3(9Z,12Z,15Z)/16:4(4Z,7Z,10Z,13Z)) [chloroplast] + 0.00324254 Monogalactosyldiacylglycerol (1-(9Z,12Z,15Z)-octadecatrienoyl,2-(7Z,10Z,13Z)-hexadecatrienoyl, 18:3(9Z,12Z,15Z)/16:3(7Z,10Z,13Z)) [chloroplast] + 0.00324254 Monogalactosyldiacylglycerol (1-(9Z,12Z,15Z)-octadecatrienoyl,2-(4Z,7Z,10Z)-hexadecatrienoyl, 18:3(9Z,12Z,15Z)/16:3(4Z,7Z,10Z)) [chloroplast] + 0.00324254 Monogalactosyldiacylglycerol (1-(9Z,12Z)-octadecadienoyl,2-(4Z,7Z,10Z,13Z)-hexadecatetraenoyl, 18:2(9Z,12Z)/16:4(4Z,7Z,10Z,13Z)) [chloroplast] + 0.000404224 Monogalactosyldiacylglycerol (1-(9Z,12Z)-octadecadienoyl,2-(7Z,10Z,13Z)-hexadecatrienoyl, 18:2(9Z,12Z)/16:3(7Z,10Z,13Z)) [chloroplast] + 0.000404224 Monogalactosyldiacylglycerol (1-(9Z,12Z)-octadecadienoyl,2-(4Z,7Z,10Z)-hexadecatrienoyl, 18:2(9Z,12Z)/16:3(4Z,7Z,10Z)) [chloroplast] + 0.00040423 Monogalactosyldiacylglycerol (1-(9Z,12Z,15Z)-octadecatrienoyl,2-(7Z,10Z)-hexadecadienoyl, 18:3(9Z,12Z,15Z)/16:2(7Z,10Z)) [chloroplast] + 0.000403142 Monogalactosyldiacylglycerol (1-(9Z,12Z)-octadecadienoyl,2-(7Z,10Z)-hexadecadienoyl, 18:2(9Z,12Z)/16:2(7Z,10Z)) [chloroplast] + 0.00020103 Monogalactosyldiacylglycerol (1-(9Z,12Z)-octadecadienoyl,2-(7Z)-hexadecenoyl, 18:2(9Z,12Z)/16:1(7Z)) [chloroplast] + 0.00020103 Monogalactosyldiacylglycerol (1-(9Z,12Z)-octadecadienoyl,2-(9Z)-hexadecenoyl, 18:2(9Z,12Z)/16:1(9Z)) [chloroplast] + 0.00020103 Monogalactosyldiacylglycerol (1-(9Z,12Z,15Z)-octadecatrienoyl,2-hexadecanoyl, 18:3(9Z,12Z,15Z)/16:0) [chloroplast] + 0.000200493 Monogalactosyldiacylglycerol (1-(9Z,12Z)-octadecadienoyl,2-hexadecanoyl, 18:2(9Z,12Z)/16:0) [chloroplast] + 0.000269407 Digalactosyldiacylglycerol (1-(9Z,12Z,15Z)-octadecatrienoyl,2-(4Z,7Z,10Z,13Z)-hexadecatetraenoyl, 18:3(9Z,12Z,15Z)/16:4(4Z,7Z,10Z,13Z)) [chloroplast] + 0.000739223 Digalactosyldiacylglycerol (1-(9Z,12Z,15Z)-octadecatrienoyl,2-(7Z,10Z,13Z)-hexadecatrienoyl, 18:3(9Z,12Z,15Z)/16:3(7Z,10Z,13Z)) [chloroplast] + 0.000739223 Digalactosyldiacylglycerol (1-(9Z,12Z,15Z)-octadecatrienoyl,2-(4Z,7Z,10Z)-hexadecatrienoyl, 18:3(9Z,12Z,15Z)/16:3(4Z,7Z,10Z)) [chloroplast] + 0.000536431 Digalactosyldiacylglycerol (1-(9Z,12Z,15Z)-octadecatrienoyl,2-(7Z,10Z)-hexadecadienoyl, 18:3(9Z,12Z,15Z)/16:2(7Z,10Z)) [chloroplast] + 0.000268213 Digalactosyldiacylglycerol (1-(9Z,12Z)-octadecadienoyl,2-(7Z,10Z,13Z)-hexadecatrienoyl, 18:2(9Z,12Z)/16:3(7Z,10Z,13Z)) [chloroplast] + 0.000268213 Digalactosyldiacylglycerol (1-(9Z,12Z)-octadecadienoyl,2-(4Z,7Z,10Z)-hexadecatrienoyl, 18:2(9Z,12Z)/16:3(4Z,7Z,10Z)) [chloroplast] + 0.000535244 Digalactosyldiacylglycerol (1-(9Z,12Z)-octadecadienoyl,2-(7Z,10Z)-hexadecadienoyl, 18:2(9Z,12Z)/16:2(7Z,10Z)) [chloroplast] + 0.000200717 Digalactosyldiacylglycerol (1-(9Z)-octadecenoyl,2-(7Z,10Z,13Z)-hexadecatrienoyl, 18:1(9Z)/16:3(7Z,10Z,13Z)) [chloroplast] + 0.000200717 Digalactosyldiacylglycerol (1-(9Z)-octadecenoyl,2-(4Z,7Z,10Z)-hexadecatrienoyl, 18:1(9Z)/16:3(4Z,7Z,10Z)) [chloroplast] + 0.000400552 Digalactosyldiacylglycerol (1-(9Z)-octadecenoyl,2-(7Z,10Z)-hexadecadienoyl, 18:1(9Z)/16:2(7Z,10Z)) [chloroplast] + 0.00240328 Digalactosyldiacylglycerol (1-(9Z,12Z,15Z)-octadecatrienoyl,2-hexadecanoyl, 18:3(9Z,12Z,15Z)/16:0) [chloroplast] + 0.00030041 Digalactosyldiacylglycerol (1-(9Z,12Z)-octadecadienoyl,2-(7Z)-hexadecenoyl, 18:2(9Z,12Z)/16:1(7Z)) [chloroplast] + 0.00030041 Digalactosyldiacylglycerol (1-(9Z,12Z)-octadecadienoyl,2-(9Z)-hexadecenoyl, 18:2(9Z,12Z)/16:1(9Z)) [chloroplast] + 0.00333054 Digalactosyldiacylglycerol (1-(9Z,12Z)-octadecadienoyl,2-hexadecanoyl, 18:2(9Z,12Z)/16:0) [chloroplast] + 0.000299752 Digalactosyldiacylglycerol (1-(9Z)-octadecenoyl,2-(7Z)-hexadecenoyl, 18:1(9Z)/16:1(7Z)) [chloroplast] + 0.000299752 Digalactosyldiacylglycerol (1-(9Z)-octadecenoyl,2-(9Z)-hexadecenoyl, 18:1(9Z)/16:1(9Z)) [chloroplast] + 0.0017281 Digalactosyldiacylglycerol (1-(9Z)-octadecenoyl,2-hexadecanoyl, 18:1(9Z)/16:0) [chloroplast] + 0.000406767 diacylglyceryl-N,N,N-trimethylhomoserine (18:3(9Z,12Z,15Z)/18:4(5Z,9Z,12Z,15Z)) [cytosol] + 0.00108183 diacylglyceryl-N,N,N-trimethylhomoserine (18:3(9Z,12Z,15Z)/18:3(5Z,9Z,12Z)) [cytosol] + 7.5126e-05 diacylglyceryl-N,N,N-trimethylhomoserine (18:2(9Z,12Z)/18:4(5Z,9Z,12Z,15Z)) [cytosol] + 0.00161842 diacylglyceryl-N,N,N-trimethylhomoserine (18:2(9Z,12Z)/18:3(5Z,9Z,12Z)) [cytosol] + 0.000269737 diacylglyceryl-N,N,N-trimethylhomoserine (18:1(9Z)/18:4(5Z,9Z,12Z,15Z)) [cytosol] + 0.000269737 diacylglyceryl-N,N,N-trimethylhomoserine (18:1(11Z)/18:4(5Z,9Z,12Z,15Z)) [cytosol] + 0.00209495 diacylglyceryl-N,N,N-trimethylhomoserine (16:0/18:4(5Z,9Z,12Z,15Z)) [cytosol] + 0.00040353 diacylglyceryl-N,N,N-trimethylhomoserine (18:2(9Z,12Z)/18:2(9Z,12Z)) [cytosol] + 0.000336279 diacylglyceryl-N,N,N-trimethylhomoserine (18:3(9Z,12Z,15Z)/18:1(9Z)) [cytosol] + 7.45306e-05 diacylglyceryl-N,N,N-trimethylhomoserine (18:2(9Z,12Z)/18:1(9Z)) [cytosol] + 0.000336279 diacylglyceryl-N,N,N-trimethylhomoserine (18:3(9Z,12Z,15Z)/18:1(11Z)) [cytosol] + 7.45306e-05 diacylglyceryl-N,N,N-trimethylhomoserine (18:2(9Z,12Z)/18:1(11Z)) [cytosol] + 0.000403535 diacylglyceryl-N,N,N-trimethylhomoserine (18:1(9Z)/18:3(5Z,9Z,12Z)) [cytosol] + 0.000403535 diacylglyceryl-N,N,N-trimethylhomoserine (18:1(11Z)/18:3(5Z,9Z,12Z)) [cytosol] + 0.00389987 diacylglyceryl-N,N,N-trimethylhomoserine (16:0/18:3(5Z,9Z,12Z)) [cytosol] + 0.000201233 diacylglyceryl-N,N,N-trimethylhomoserine (18:1(9Z)/18:2(9Z,12Z)) [cytosol] + 0.000201233 diacylglyceryl-N,N,N-trimethylhomoserine (18:1(11Z)/18:2(9Z,12Z)) [cytosol] + 7.43346e-05 diacylglyceryl-N,N,N-trimethylhomoserine (18:1(9Z)/18:1(9Z)) [cytosol] + 7.43346e-05 diacylglyceryl-N,N,N-trimethylhomoserine (18:1(9Z)/18:1(11Z)) [cytosol] + 7.43346e-05 diacylglyceryl-N,N,N-trimethylhomoserine (18:1(11Z)/18:1(9Z)) [cytosol] + 7.43346e-05 diacylglyceryl-N,N,N-trimethylhomoserine (18:1(11Z)/18:1(11Z)) [cytosol] + 0.00111119 diacylglyceryl-N,N,N-trimethylhomoserine (16:0/18:2(9Z,12Z)) [cytosol] + 7.6956e-05 diacylglyceryl-N,N,N-trimethylhomoserine (16:0/18:1(9Z)) [cytosol] + 7.6956e-05 diacylglyceryl-N,N,N-trimethylhomoserine (16:0/18:1(11Z)) [cytosol] + 0.000776961 Sulfoquinovosyldiacylglycerol (1-(9Z,12Z,15Z)-octadecatrienoyl,2-hexadecanoyl, 18:3(9Z,12Z,15Z)/16:0) [chloroplast] + 0.000726603 Sulfoquinovosyldiacylglycerol (1-(9Z,12Z)-octadecadienoyl,2-hexadecanoyl, 18:2(9Z,12Z)/16:0) [chloroplast] + 0.000483215 Sulfoquinovosyldiacylglycerol (1-(9Z)-octadecenoyl,2-hexadecanoyl, 18:1(9Z)/16:0) [chloroplast] + 0.000483215 Sulfoquinovosyldiacylglycerol (1-(11Z)-octadecenoyl,2-hexadecanoyl, 18:1(11Z)/16:0) [chloroplast] + 0.00244536 Sulfoquinovosyldiacylglycerol (dihexadecanoyl, n-C16:0) [chloroplast] + 0.00118279 2'-O-all-cis-5,9,12-octadecatrienoyl-sulfoquinovosyldiacylglycerol (2'-18:3(5,9,12)/18:1(9Z)/16:0) [cytosol] + 0.00118279 2'-O-all-cis-5,9,12-octadecatrienoyl-sulfoquinovosyldiacylglycerol (2'-18:3(5,9,12)/18:1(11Z)/16:0) [cytosol] + 0.001185 2'-O-all-cis-5,9,12-octadecatrienoyl-sulfoquinovosyldiacylglycerol (2'-18:3(5,9,12)/18:2(9Z,12Z)/16:0) [cytosol] + 0.00118722 2'-O-all-cis-5,9,12-octadecatrienoyl-sulfoquinovosyldiacylglycerol (2'-18:3(5,9,12)/18:3(9Z,12Z,15Z)/16:0) [cytosol] + 0.001185 2'-O-all-cis-5,9,12,15-octadecatetraenoyl-sulfoquinovosyldiacylglycerol (2'-18:4(5,9,12,15)/18:1(9Z)/16:0) [cytosol] + 0.001185 2'-O-all-cis-5,9,12,15-octadecatetraenoyl-sulfoquinovosyldiacylglycerol (2'-18:4(5,9,12,15)/18:1(11Z)/16:0) [cytosol] + 0.00118721 2'-O-all-cis-5,9,12,15-octadecatetraenoyl-sulfoquinovosyldiacylglycerol (2'-18:4(5,9,12,15)/18:2(9Z,12Z)/16:0) [cytosol] + 0.00118944 2'-O-all-cis-5,9,12,15-octadecatetraenoyl-sulfoquinovosyldiacylglycerol (2'-18:4(5,9,12,15)/18:3(9Z,12Z,15Z)/16:0) [cytosol] + 0.00123218 Phosphatidylglycerol (1-(9Z,12Z,15Z)-octadecatrienoyl,2-(3E)-hexadecenoyl, 18:3(9Z,12Z,15Z)/16:1(3E)) [chloroplast] + 0.000737304 Phosphatidylglycerol (1-(9Z,12Z,15Z)-octadecatrienoyl,2-hexadecanoyl, 18:3(9Z,12Z,15Z)/16:0) [chloroplast] + 0.00335883 Phosphatidylglycerol (1-(9Z,12Z)-octadecadienoyl,2-(3E)-hexadecenoyl, 18:2(9Z,12Z)/16:1(3E)) [chloroplast] + 0.00073531 Phosphatidylglycerol (1-(9Z,12Z)-octadecadienoyl,2-hexadecanoyl, 18:2(9Z,12Z)/16:0) [chloroplast] + 0.000449362 Phosphatidylglycerol (1-(9Z)-octadecenoyl,2-(3E)-hexadecenoyl, 18:1(9Z)/16:1(3E)) [chloroplast] + 0.000449362 Phosphatidylglycerol (1-(11Z)-octadecenoyl,2-(3E)-hexadecenoyl, 18:1(11Z)/16:1(3E)) [chloroplast] + 0.000611114 Phosphatidylglycerol (1-(9Z)-octadecenoyl,2-hexadecanoyl, 18:1(9Z)/16:0) [chloroplast] + 0.000611114 Phosphatidylglycerol (1-(11Z)-octadecenoyl,2-hexadecanoyl, 18:1(11Z)/16:0) [chloroplast] + 0.000196544 phosphatidylethanolamine (18:2(9Z,12Z)/18:3(5Z,9Z,12Z)) [cytosol] + 3.85379e-06 phosphatidylethanolamine (18:1(9Z)/18:4(5Z,9Z,12Z,15Z)) [cytosol] + 9.41615e-05 phosphatidylethanolamine (18:1(9Z)/18:3(5Z,9Z,12Z)) [cytosol] + 0.000127175 phosphatidylethanolamine (18:1(11Z)/18:4(5Z,9Z,12Z,15Z)) [cytosol] + 0.00310733 phosphatidylethanolamine (18:1(11Z)/18:3(5Z,9Z,12Z)) [cytosol] + 0.000653357 phosphatidylethanolamine (18:0/18:4(5Z,9Z,12Z,15Z)) [cytosol] + 0.00234571 phosphatidylethanolamine (18:0/18:3(5Z,9Z,12Z)) [cytosol] + 0.00191944 1-Phosphatidyl-D-myo-inositol (1-(11Z)-octadecenoyl,2-hexadecanoyl, 18:1(11Z)/16:0) [cytosol] + 0.000258387 1-Phosphatidyl-D-myo-inositol (1-(9Z)-octadecenoyl,2-hexadecanoyl, 18:1(9Z)/16:0) [cytosol] + 0.00132863 Triacylglycerol (16:0/18:1(11Z)/16:0) [cytosol] + 0.00132863 Triacylglycerol (16:0/18:1(9Z)/16:0) [cytosol] + 0.00128536 Triacylglycerol (18:0/18:1(9Z)/16:0) [cytosol] + 0.00128838 Triacylglycerol (18:1(11Z)/18:1(11Z)/16:0) [cytosol] + 0.00128838 Triacylglycerol (18:1(11Z)/18:1(9Z)/16:0) [cytosol] + 0.00128838 Triacylglycerol (18:1(9Z)/18:1(11Z)/16:0) [cytosol] + 0.00128838 Triacylglycerol (18:1(9Z)/18:1(9Z)/16:0) [cytosol] + 0.00128536 Triacylglycerol (16:0/18:1(11Z)/18:0) [cytosol] + 0.00128536 Triacylglycerol (16:0/18:1(9Z)/18:0) [cytosol] + 0.00124483 Triacylglycerol (18:0/18:1(9Z)/18:0) [cytosol] + 0.00124766 Triacylglycerol (18:1(11Z)/18:1(11Z)/18:0) [cytosol] + 0.00124766 Triacylglycerol (18:1(11Z)/18:1(9Z)/18:0) [cytosol] + 0.00124766 Triacylglycerol (18:1(9Z)/18:1(11Z)/18:0) [cytosol] + 0.00124766 Triacylglycerol (18:1(9Z)/18:1(9Z)/18:0) [cytosol] + 0.00128838 Triacylglycerol (16:0/18:1(11Z)/18:1(11Z)) [cytosol] + 0.00128838 Triacylglycerol (16:0/18:1(9Z)/18:1(11Z)) [cytosol] + 0.00124766 Triacylglycerol (18:0/18:1(9Z)/18:1(11Z)) [cytosol] + 0.00125051 Triacylglycerol (18:1(11Z)/18:1(11Z)/18:1(11Z)) [cytosol] + 0.00125051 Triacylglycerol (18:1(11Z)/18:1(9Z)/18:1(11Z)) [cytosol] + 0.00125051 Triacylglycerol (18:1(9Z)/18:1(11Z)/18:1(11Z)) [cytosol] + 0.00125051 Triacylglycerol (18:1(9Z)/18:1(9Z)/18:1(11Z)) [cytosol] + 0.00128838 Triacylglycerol (16:0/18:1(11Z)/18:1(9Z)) [cytosol] + 0.00128838 Triacylglycerol (16:0/18:1(9Z)/18:1(9Z)) [cytosol] + 0.00124766 Triacylglycerol (18:0/18:1(9Z)/18:1(9Z)) [cytosol] + 0.00125051 Triacylglycerol (18:1(11Z)/18:1(11Z)/18:1(9Z)) [cytosol] + 0.00125051 Triacylglycerol (18:1(11Z)/18:1(9Z)/18:1(9Z)) [cytosol] + 0.00125051 Triacylglycerol (18:1(9Z)/18:1(11Z)/18:1(9Z)) [cytosol] + 0.00125051 Triacylglycerol (18:1(9Z)/18:1(9Z)/18:1(9Z)) [cytosol] + 0.00129445 Triacylglycerol (16:0/18:1(11Z)/18:3(5Z,9Z,12Z)) [cytosol] + 0.00129445 Triacylglycerol (16:0/18:1(9Z)/18:3(5Z,9Z,12Z)) [cytosol] + 0.00125335 Triacylglycerol (18:0/18:1(9Z)/18:3(5Z,9Z,12Z)) [cytosol] + 0.00125622 Triacylglycerol (18:1(11Z)/18:1(11Z)/18:3(5Z,9Z,12Z)) [cytosol] + 0.00125622 Triacylglycerol (18:1(11Z)/18:1(9Z)/18:3(5Z,9Z,12Z)) [cytosol] + 0.00125622 Triacylglycerol (18:1(9Z)/18:1(11Z)/18:3(5Z,9Z,12Z)) [cytosol] + 0.00125622 Triacylglycerol (18:1(9Z)/18:1(9Z)/18:3(5Z,9Z,12Z)) [cytosol] + 0.0012975 Triacylglycerol (16:0/18:1(11Z)/18:4(5Z,9Z,12Z,15Z)) [cytosol] + 0.0012975 Triacylglycerol (16:0/18:1(9Z)/18:4(5Z,9Z,12Z,15Z)) [cytosol] + 0.00125621 Triacylglycerol (18:0/18:1(9Z)/18:4(5Z,9Z,12Z,15Z)) [cytosol] + 0.0012591 Triacylglycerol (18:1(11Z)/18:1(11Z)/18:4(5Z,9Z,12Z,15Z)) [cytosol] + 0.0012591 Triacylglycerol (18:1(11Z)/18:1(9Z)/18:4(5Z,9Z,12Z,15Z)) [cytosol] + 0.0012591 Triacylglycerol (18:1(9Z)/18:1(11Z)/18:4(5Z,9Z,12Z,15Z)) [cytosol] + 0.0012591 Triacylglycerol (18:1(9Z)/18:1(9Z)/18:4(5Z,9Z,12Z,15Z)) [cytosol] + 0.0370622 Acetate [cytosol] + 0.030046 Propionate (n-C3:0) [cytosol] + 0.0252635 Butyrate (n-C4:0) [cytosol] + 0.0120835 Glycerol [cytosol] + 0.0100836 Chlorophyll a [thylakoid Lumen] + 0.0165469 Chlorophyll b [thylakoid Lumen] + 1.03784e-06 Rhodopsin [eyespot] + 0.000504182 alpha-Carotene [chloroplast] + 0.000100836 Antheraxanthin [thylakoid Lumen] + 0.00141171 beta-Carotene [thylakoid Lumen] + 0.000655436 Loroxanthin [thylakoid Lumen] + 0.00126045 Lutein [thylakoid Lumen] + 0.0005546 Neoxanthin [thylakoid Lumen] + 0.000352927 Violaxanthin [thylakoid Lumen] + 0.000302509 Zeaxanthin [thylakoid Lumen] + 0.001787 Nicotinamide adenine dinucleotide [cytosol] + 4.5e-05 Nicotinamide adenine dinucleotide - reduced [cytosol] + 0.000112 Nicotinamide adenine dinucleotide phosphate [cytosol] + 0.000335 Nicotinamide adenine dinucleotide phosphate - reduced [cytosol] + 2e-06 Biotin [cytosol] + 0.000223 Thiamine monophosphate [cytosol] + 0.000223 Flavin adenine dinucleotide oxidized [cytosol] + 5.9e-05 Reduced glutathione [cytosol] + 0.0034 Sterol Pool Metabolite [cytosol] => 92.4 ADP [cytosol] + 92.4 H+ [cytosol] + 92.4 Phosphate [cytosol] + 0.866035 tRNA(Ala) [cytosol] + 0.47517 tRNA(Arg) [cytosol] + 0.214593 tRNA(Asn) [cytosol] + 0.214593 tRNA(Asp) [cytosol] + 0.00766402 tRNA(Cys) [cytosol] + 0.256745 tRNA(Gln) [cytosol] + 0.256745 tRNA(Glu) [cytosol] + 0.325721 tRNA(Gly) [cytosol] + 0.00383201 tRNA(His) [cytosol] + 0.103464 tRNA(Ile) [cytosol] + 0.260577 tRNA(Leu) [cytosol] + 0.0574802 tRNA(Lys) [cytosol] + 0.00766402 tRNA(Met) [cytosol] + 0.107296 tRNA(Phe) [cytosol] + 0.149448 tRNA(Pro) [cytosol] + 0.0651442 tRNA(Ser) [cytosol] + 0.260577 tRNA(Thr) [cytosol] + 0.00383201 tRNA(Trp) [cytosol] + 0.00383201 tRNA(Tyr) [cytosol] + 0.187769 tRNA(Val) [cytosol]